One subsystem of AGORA2 Escherichia coli 99 0848, a genome-scale metabolic model of Escherichia coli 99 0848, version 2.01: 16 reactions and 31 genes.

- ADP + beta-L-Aldose 1-phosphate <-> ADP-aldose + phosphate in the cytosol. ADP:alpha-D-aldose-1-phosphate adenylyltransferase, encoded by WP_001090366.1.
- Amide + H2O <-> R total + Ammonium in the cytosol. Amide hydrolase, encoded by WP_001301638.1 or EC990848_RS22870.
- 2,3-bisphosphonato-D-glycerate(5-) + ATP + H+ <-> ADP + Cyclic 2,3-bisphospho-D-glycerate + phosphate in the cytosol. cyclic 2,3-diphosphoglycerate synthase, encoded by EC990848_RS08020 or WP_001219242.1.
- L-arginine + Glyceraldehyde 3-phosphate <-> H+ + L-N2-(2-Carboxyethyl)arginine + phosphate in the cytosol. D-Glyceraldehyde 3-phosphate phosphatase, encoded by EC990848_RS05735 or WP_000357265.1.
- CO2 + H2O <-> H+ + Bicarbonate in the cytosol. Carboxylic Acid Dissociation (EC 4.2.1.1), encoded by (EC990848_RS21070 or WP_000658652.1 or EC990848_RS22235) or WP_000651595.1. MetaNetX MNXR2856.
- Peptidylproline-(Omega=0) <-> Peptidylproline-(Omega=180) in the cytosol. Peptidylproline Cis-Trans-Isomerase (EC 5.2.1.8), encoded by WP_000861334.1. Rhea 16240; KEGG R04273.
- N-Substituted-Aminoacyl-tRNA + H2O -> N-Substituted-Amino-Acid + tRNA in the cytosol. Aminoacyl-tRNA Aminoacylhydrolase (EC 3.1.1.29), encoded by EC990848_RS02455. Rhea 54451; KEGG R04238.
- Peptide-2-[3-Carboxy-3-(Methylammonio)Propyl]-L-Histidine + S-Adenosyl-L-homocysteine + H+ <-> Peptide-2-(3-Carboxy-3-Aminopropyl)-L-Histidine + S-Adenosyl-L-methionine in the cytosol. S-Adenosyl-L-Methionine:2- (3-Carboxy-3-Aminopropyl)-L-Histidine Methyltransferase (EC 2.1.1.98), encoded by WP_000068725.1 or EC990848_RS17175 or WP_000838077.1. Rhea 36422; KEGG R04481.
- 2-Hydroxymethylnaphthalene + NAD+ <-> 2-Naphthaldehyde + H+ + NADH in the cytosol. alcohol:NAD+ oxidoreductase, encoded by EC990848_RS00695 or EC990848_RS15630 or EC990848_RS21130 or EC990848_RS03690 or EC990848_RS14545.
- 1-Hydroxymethylnaphthalene + NAD+ <-> 1-Naphthaldehyde + H+ + NADH in the cytosol. alcohol:NAD+ oxidoreductase, encoded by EC990848_RS03690 or EC990848_RS15630 or EC990848_RS21130 or EC990848_RS00695 or EC990848_RS14545.
- H2O + Phosphate monoester <-> H+ + alcohol + phosphate in the cytosol. Orthophosphoric-monoester phosphohydrolase (alkaline optimum), encoded by WP_000985542.1 or WP_000114286.1.
- NAD+ + Peptide diphthamide <-> H+ + Nicotinamide + Peptide N-(ADP-D-ribosyl)diphthamide in the cytosol. NAD+:peptide-diphthamide N-(ADP-D-ribosyl)transferase, encoded by WP_000477811.1 or EC990848_RS00210.
- Primary alcohol + NAD+ <-> Aldehyde + H+ + NADH in the cytosol. primary_alcohol:NAD+ oxidoreductase, encoded by EC990848_RS03690 or EC990848_RS21130 or EC990848_RS15630 or EC990848_RS00695 or EC990848_RS14545.
- [Acetyl-CoA carboxylase] phosphate + H2O <-> [Acetyl-CoA carboxylase] + H+ + phosphate in the cytosol. [Acetyl-CoA carboxylase] phosphate phosphohydrolase, encoded by WP_000482901.1 or WP_000057871.1.
- Hydrogen peroxide + methanol -> formaldehyde + 2 H2O in the cytosol. Peroxidase (Multiple Substrates) (EC 1.11.1.21, 1.11.1.6, 1.11.1.7), encoded by (EC990848_RS17085 or EC990848_RS13265 or WP_000488340.1 or EC990848_RS22940) or (EC990848_RS22940 or EC990848_RS17085). Rhea 30694; KEGG R00602; MetaNetX MNXR103159.
- Secondary alcohol + NAD+ <-> H+ + Ketone + NADH in the cytosol. Secondary_alcohol:NAD+ oxidoreductase, encoded by EC990848_RS15630 or EC990848_RS21130 or EC990848_RS00695 or EC990848_RS03690 or EC990848_RS14545.

Genes: WP_001090366.1, WP_001301638.1, EC990848_RS22870, EC990848_RS08020, WP_001219242.1, EC990848_RS05735, WP_000357265.1, EC990848_RS21070, WP_000658652.1, EC990848_RS22235, WP_000651595.1, WP_000861334.1, EC990848_RS02455, WP_000068725.1, EC990848_RS17175, WP_000838077.1, EC990848_RS00695, EC990848_RS15630, EC990848_RS21130, EC990848_RS03690, EC990848_RS14545, WP_000985542.1, WP_000114286.1, WP_000477811.1, EC990848_RS00210, WP_000482901.1, WP_000057871.1, EC990848_RS17085, EC990848_RS13265, WP_000488340.1, EC990848_RS22940

Subsystem: Miscellaneous